A KEGG organism pathway
Organism: Marinobacter sp. NP-4(2019) (Prokaryotes > Bacteria > other Gammaproteobacteria > Marinobacter) (part 5 of 9)
Genes are placed on KEGG's reference pathway by orthology. The organism may not use every step.

Reaction sequence 71 (genes listed for only part of it):
3) 5-Amino-6-(5'-phosphoribosylamino)uracil <=> 5-Amino-6-(5'-phospho-D-ribitylamino)uracil. 5-Amino-6-(5'-phospho-D-ribitylamino)uracil + NADP+ <=> 5-Amino-6-(5'-phosphoribosylamino)uracil + NADPH + H+ (R03458, EC 1.1.1.193). Catalysed by diaminohydroxyphosphoribosylaminopyrimidine deaminase / 5-amino-6-(5-phosphoribosylamino)uracil reductase: ribD.
4) 5-Amino-6-(5'-phospho-D-ribitylamino)uracil <=> 5-Amino-6-(1-D-ribitylamino)uracil. Reaction R07280. No gene is listed for this step.
5) New starting compound: D-Ribulose 5-phosphate <=> L-3,4-Dihydroxybutan-2-one 4-phosphate. D-Ribulose 5-phosphate <=> L-3,4-Dihydroxybutan-2-one 4-phosphate + Formate (R07281, EC 4.1.99.12). Catalysed by 3,4-dihydroxy 2-butanone 4-phosphate synthase / GTP cyclohydrolase II: ribB.
6) 5-Amino-6-(1-D-ribitylamino)uracil + L-3,4-Dihydroxybutan-2-one 4-phosphate <=> 6,7-Dimethyl-8-(D-ribityl)lumazine. 5-Amino-6-(1-D-ribitylamino)uracil + L-3,4-Dihydroxybutan-2-one 4-phosphate <=> 6,7-Dimethyl-8-(D-ribityl)lumazine + 2 H2O + Orthophosphate (R04457, EC 2.5.1.78). Catalysed by 6,7-dimethyl-8-ribityllumazine synthase: EHN06_04500.
7) 6,7-Dimethyl-8-(D-ribityl)lumazine <=> Riboflavin. 2 6,7-Dimethyl-8-(D-ribityl)lumazine <=> Riboflavin + 5-Amino-6-(1-D-ribitylamino)uracil (R00066, EC 2.5.1.9). Catalysed by riboflavin synthase: EHN06_13010.
8) Riboflavin <=> FMN. ATP + Riboflavin <=> ADP + FMN (R00549, EC 2.7.1.26). Catalysed by riboflavin kinase / FMN adenylyltransferase: EHN06_04580.
9) FMN <=> FAD. ATP + FMN <=> Diphosphate + FAD (R00161, EC 2.7.7.2). Catalysed by riboflavin kinase / FMN adenylyltransferase: EHN06_04580.

Reaction sequence 72 (genes listed for only part of it):
1) L-Methionine <=> S-Adenosyl-L-methionine. Orthophosphate + Diphosphate + S-Adenosyl-L-methionine <=> ATP + L-Methionine + H2O (R00177, EC 2.5.1.6). Catalysed by S-adenosylmethionine synthetase: EHN06_16125.
2) S-Adenosyl-L-methionine <=> S-Adenosylmethioninamine. S-Adenosyl-L-methionine + H+ <=> S-Adenosylmethioninamine + CO2 (R00178, EC 4.1.1.50). Catalysed by S-adenosylmethionine decarboxylase: speD (EHN06_18190).
3) S-Adenosylmethioninamine <=> 5'-Methylthioadenosine. S-Adenosylmethioninamine + Putrescine <=> 5'-Methylthioadenosine + Spermidine (R01920, EC 2.5.1.16). Catalysed by spermidine synthase: EHN06_03405.
4) 5'-Methylthioadenosine <=> 5-Methylthio-D-ribose. Reaction R01401. No gene is listed for this step.
5) 5-Methylthio-D-ribose <=> S-Methyl-5-thio-D-ribose 1-phosphate. Reaction R04143. No gene is listed for this step.
* Alternative to steps 4-5: 5'-Methylthioadenosine <=> S-Methyl-5-thio-D-ribose 1-phosphate. 5'-Methylthioadenosine + Orthophosphate <=> Adenine + S-Methyl-5-thio-D-ribose 1-phosphate (R01402, EC 2.4.2.28). Catalysed by purine-nucleoside/S-methyl-5'-thioadenosine phosphorylase / adenosine deaminase: pgeF (EHN06_04700).
6) S-Methyl-5-thio-D-ribose 1-phosphate <=> S-Methyl-5-thio-D-ribulose 1-phosphate (R04420, EC 5.3.1.23). Catalysed by methylthioribose-1-phosphate isomerase: mtnA (EHN06_07790).
7) S-Methyl-5-thio-D-ribulose 1-phosphate <=> 2,3-Diketo-5-methylthiopentyl-1-phosphate. S-Methyl-5-thio-D-ribulose 1-phosphate <=> 2,3-Diketo-5-methylthiopentyl-1-phosphate + H2O (R07392, EC 4.2.1.109). Catalysed by methylthioribulose-1-phosphate dehydratase: EHN06_07955.
8) 2,3-Diketo-5-methylthiopentyl-1-phosphate <=> 2-Hydroxy-3-keto-5-methylthiopentenyl-1-phosphate. Reaction R07393. No gene is listed for this step.
9) 2-Hydroxy-3-keto-5-methylthiopentenyl-1-phosphate <=> 1,2-Dihydroxy-5-(methylthio)pent-1-en-3-one. Reaction R07394. No gene is listed for this step.
* Alternative to steps 8-9: 2,3-Diketo-5-methylthiopentyl-1-phosphate <=> 1,2-Dihydroxy-5-(methylthio)pent-1-en-3-one. 2,3-Diketo-5-methylthiopentyl-1-phosphate + H2O <=> 1,2-Dihydroxy-5-(methylthio)pent-1-en-3-one + Orthophosphate (R07395, EC 3.1.3.77). Catalysed by enolase-phosphatase E1: mtnC (EHN06_07965).
10) 1,2-Dihydroxy-5-(methylthio)pent-1-en-3-one <=> 4-Methylthio-2-oxobutanoic acid. 1,2-Dihydroxy-5-(methylthio)pent-1-en-3-one + Oxygen <=> 4-Methylthio-2-oxobutanoic acid + Formate (R07364, EC 1.13.11.54). Catalysed by 1,2-dihydroxy-3-keto-5-methylthiopentene dioxygenase: EHN06_07960.
11) 4-Methylthio-2-oxobutanoic acid => L-Methionine. Reaction R07396 or R12507. No gene is listed for this step.

Reaction sequence 73 (genes listed for only part of it):
1) UDP-N-acetyl-alpha-D-glucosamine <=> UDP-3-O-(3-hydroxytetradecanoyl)-N-acetylglucosamine. (3R)-3-Hydroxytetradecanoyl-[acyl-carrier protein] + UDP-N-acetyl-alpha-D-glucosamine <=> Acyl-carrier protein + UDP-3-O-(3-hydroxytetradecanoyl)-N-acetylglucosamine (R04567, EC 2.3.1.129). Catalysed by UDP-N-acetylglucosamine acyltransferase: EHN06_07515.
2) UDP-3-O-(3-hydroxytetradecanoyl)-N-acetylglucosamine <=> UDP-3-O-(3-hydroxytetradecanoyl)-D-glucosamine. UDP-3-O-(3-hydroxytetradecanoyl)-N-acetylglucosamine + H2O <=> UDP-3-O-(3-hydroxytetradecanoyl)-D-glucosamine + Acetate (R04587, EC 3.5.1.108). Catalysed by UDP-3-O-[3-hydroxymyristoyl] N-acetylglucosamine deacetylase: EHN06_04935.
3) UDP-3-O-(3-hydroxytetradecanoyl)-D-glucosamine <=> UDP-2,3-bis(3-hydroxytetradecanoyl)glucosamine. UDP-3-O-(3-hydroxytetradecanoyl)-D-glucosamine + (3R)-3-Hydroxytetradecanoyl-[acyl-carrier protein] <=> UDP-2,3-bis(3-hydroxytetradecanoyl)glucosamine + Acyl-carrier protein (R04550, EC 2.3.1.191). Catalysed by UDP-3-O-[3-hydroxymyristoyl] glucosamine N-acyltransferase: lpxD (EHN06_07505).
4) UDP-2,3-bis(3-hydroxytetradecanoyl)glucosamine <=> Lipid X. UDP-2,3-bis(3-hydroxytetradecanoyl)glucosamine + H2O <=> UMP + Lipid X (R04549, EC 3.6.1.54). Catalysed by UDP-2,3-diacylglucosamine hydrolase: EHN06_12600.
5) UDP-2,3-bis(3-hydroxytetradecanoyl)glucosamine + Lipid X <=> Lipid A disaccharide. Reaction R04606. No gene is listed for this step.
6) Lipid A disaccharide <=> 2,3,2'3'-Tetrakis(3-hydroxytetradecanoyl)-D-glucosaminyl-1,6-beta-D-glucosamine 1,4'-bisphosphate. ATP + Lipid A disaccharide <=> ADP + 2,3,2'3'-Tetrakis(3-hydroxytetradecanoyl)-D-glucosaminyl-1,6-beta-D-glucosamine 1,4'-bisphosphate (R04657, EC 2.7.1.130). Catalysed by tetraacyldisaccharide 4'-kinase: EHN06_11900.
7) 2,3,2'3'-Tetrakis(3-hydroxytetradecanoyl)-D-glucosaminyl-1,6-beta-D-glucosamine 1,4'-bisphosphate <=> 3-Deoxy-D-manno-octulosonyl-lipid IV(A). 2,3,2'3'-Tetrakis(3-hydroxytetradecanoyl)-D-glucosaminyl-1,6-beta-D-glucosamine 1,4'-bisphosphate + CMP-3-deoxy-D-manno-octulosonate <=> 3-Deoxy-D-manno-octulosonyl-lipid IV(A) + CMP (R04658, EC 2.4.99.12). Catalysed by 3-deoxy-D-manno-octulosonic-acid transferase: EHN06_04275.
8) 3-Deoxy-D-manno-octulosonyl-lipid IV(A) <=> KDO2-lipid IVA. 3-Deoxy-D-manno-octulosonyl-lipid IV(A) + CMP-3-deoxy-D-manno-octulosonate <=> KDO2-lipid IVA + CMP (R05074, EC 2.4.99.13). Catalysed by 3-deoxy-D-manno-octulosonic-acid transferase: EHN06_04275.
9) KDO2-lipid IVA <=> Lauroyl-KDO2-lipid IV(A). Dodecanoyl-[acyl-carrier protein] + KDO2-lipid IVA <=> Lauroyl-KDO2-lipid IV(A) + Acyl-carrier protein (R05146, EC 2.3.1.241). Catalysed by Kdo2-lipid IVA lauroyltransferase/acyltransferase: EHN06_04240, lpxL (EHN06_04270), EHN06_19805.
10) Lauroyl-KDO2-lipid IV(A) <=> KDO2-lipid A. Reaction R05075. No gene is listed for this step.

Reaction sequence 74 (genes listed for only part of it):
1) D-Glyceraldehyde 3-phosphate + Pyruvate <=> 1-Deoxy-D-xylulose 5-phosphate. Pyruvate + D-Glyceraldehyde 3-phosphate <=> 1-Deoxy-D-xylulose 5-phosphate + CO2 (R05636, EC 2.2.1.7). Catalysed by 1-deoxy-D-xylulose-5-phosphate synthase: EHN06_04975.
2) 1-Deoxy-D-xylulose 5-phosphate <=> 2-C-Methyl-D-erythritol 4-phosphate. 2-C-Methyl-D-erythritol 4-phosphate + NADP+ <=> 1-Deoxy-D-xylulose 5-phosphate + NADPH + H+ (R05688, EC 1.1.1.267). Catalysed by 1-deoxy-D-xylulose-5-phosphate reductoisomerase: EHN06_07485.
3) 2-C-Methyl-D-erythritol 4-phosphate <=> 4-(Cytidine 5'-diphospho)-2-C-methyl-D-erythritol. 2-C-Methyl-D-erythritol 4-phosphate + CTP <=> 4-(Cytidine 5'-diphospho)-2-C-methyl-D-erythritol + Diphosphate (R05633, EC 2.7.7.60). Catalysed by 2-C-methyl-D-erythritol 4-phosphate cytidylyltransferase: EHN06_08035.
4) 4-(Cytidine 5'-diphospho)-2-C-methyl-D-erythritol <=> 2-Phospho-4-(cytidine 5'-diphospho)-2-C-methyl-D-erythritol. 4-(Cytidine 5'-diphospho)-2-C-methyl-D-erythritol + ATP <=> 2-Phospho-4-(cytidine 5'-diphospho)-2-C-methyl-D-erythritol + ADP (R05634, EC 2.7.1.148). Catalysed by 4-diphosphocytidyl-2-C-methyl-D-erythritol kinase: EHN06_05340.
5) 2-Phospho-4-(cytidine 5'-diphospho)-2-C-methyl-D-erythritol <=> 2-C-Methyl-D-erythritol 2,4-cyclodiphosphate. 2-Phospho-4-(cytidine 5'-diphospho)-2-C-methyl-D-erythritol <=> 2-C-Methyl-D-erythritol 2,4-cyclodiphosphate + CMP (R05637, EC 4.6.1.12). Catalysed by 2-C-methyl-D-erythritol 2,4-cyclodiphosphate synthase: EHN06_08040.
6) 2-C-Methyl-D-erythritol 2,4-cyclodiphosphate <=> 1-Hydroxy-2-methyl-2-butenyl 4-diphosphate. 2-C-Methyl-D-erythritol 2,4-cyclodiphosphate + 2 Reduced ferredoxin <=> 1-Hydroxy-2-methyl-2-butenyl 4-diphosphate + H2O + 2 Oxidized ferredoxin (R08689, EC 1.17.7.1). Catalysed by (E)-4-hydroxy-3-methylbut-2-enyl-diphosphate synthase: EHN06_09240. Alternatively: 1-Hydroxy-2-methyl-2-butenyl 4-diphosphate + H2O + Oxidized flavodoxin <=> 2-C-Methyl-D-erythritol 2,4-cyclodiphosphate + Reduced flavodoxin (R10859, EC 1.17.7.3). Catalysed by (E)-4-hydroxy-3-methylbut-2-enyl-diphosphate synthase: EHN06_09240.
7) 1-Hydroxy-2-methyl-2-butenyl 4-diphosphate <=> Isopentenyl diphosphate. 1-Hydroxy-2-methyl-2-butenyl 4-diphosphate + 2 Reduced ferredoxin + 2 H+ <=> Isopentenyl diphosphate + 2 Oxidized ferredoxin + H2O (R05884, EC 1.17.7.4). Catalysed by 4-hydroxy-3-methylbut-2-en-1-yl diphosphate reductase: EHN06_04600.
8) Isopentenyl diphosphate <=> Dimethylallyl diphosphate. Reaction R01123. No gene is listed for this step.

Reaction sequence 75:
1) Chorismate <=> 4-Hydroxybenzoate. Reaction R01302 (EHN06_18455), as in step 1 of reaction sequence 16.
2) 4-Hydroxybenzoate + all-trans-Polyprenyl diphosphate <=> 4-Hydroxy-3-polyprenylbenzoate. Reaction R05000 (EHN06_18460), as in step 2 of reaction sequence 16.
3) 4-Hydroxy-3-polyprenylbenzoate <=> 2-Polyprenylphenol. Reaction R04985 (EHN06_03235, EHN06_05170), as in step 3 of reaction sequence 16.
4) 2-Polyprenylphenol <=> 2-Polyprenyl-6-hydroxyphenol. 2-Polyprenylphenol + Prephenate + Acceptor <=> 2-Polyprenyl-6-hydroxyphenol + Phenylpyruvate + CO2 + Reduced acceptor (R13439, EC 1.97.1.15). Catalysed by 2-(all-trans-polyprenyl)phenol 6-hydroxylase (prephenate) UbiU: EHN06_16425.
5) 2-Polyprenyl-6-hydroxyphenol <=> 2-Polyprenyl-6-methoxyphenol. Reaction R08769 (ubiG), as in step 5 of reaction sequence 16.
6) 2-Polyprenyl-6-methoxyphenol <=> 2-Methoxy-6-all-trans-polyprenyl-1,4-benzoquinol. 2-Polyprenyl-6-methoxyphenol + Prephenate + Acceptor <=> 2-Methoxy-6-all-trans-polyprenyl-1,4-benzoquinol + Phenylpyruvate + CO2 + Reduced acceptor (R13440, EC 1.97.1.15). Catalysed by 2-(all-trans-polyprenyl)phenol 6-hydroxylase (prephenate) UbiU: EHN06_16425.
7) 2-Methoxy-6-all-trans-polyprenyl-1,4-benzoquinol <=> 5-Methoxy-2-methyl-3-(all-trans-polyprenyl)benzene-1,4-diol. Reaction R09737 (ubiE), as in step 7 of reaction sequence 16.
8) 5-Methoxy-2-methyl-3-(all-trans-polyprenyl)benzene-1,4-diol <=> 3-Demethylubiquinol. 5-Methoxy-2-methyl-3-(all-trans-polyprenyl)benzene-1,4-diol + Prephenate + Acceptor <=> 3-Demethylubiquinol + Phenylpyruvate + CO2 + Reduced acceptor (R13441, EC 1.97.1.15). Catalysed by 2-(all-trans-polyprenyl)phenol 6-hydroxylase (prephenate) UbiU: EHN06_16425.
9) 3-Demethylubiquinol <=> Ubiquinol. Reaction R12657 (ubiG), as in step 9 of reaction sequence 16.

Reaction sequence 76 (genes listed for only part of it):
1) GTP <=> Formamidopyrimidine nucleoside triphosphate. Reaction R00428 (folE), as in step 1 of reaction sequence 5.
2) Formamidopyrimidine nucleoside triphosphate <=> 2,5-Diaminopyrimidine nucleoside triphosphate. Reaction R05046 (folE), as in step 2 of reaction sequence 5.
3) 2,5-Diaminopyrimidine nucleoside triphosphate <=> 2,5-Diamino-6-(5'-triphosphoryl-3',4'-trihydroxy-2'-oxopentyl)-amino-4-oxopyrimidine. Reaction R05048 (folE), as in step 3 of reaction sequence 5.
4) 2,5-Diamino-6-(5'-triphosphoryl-3',4'-trihydroxy-2'-oxopentyl)-amino-4-oxopyrimidine <=> 7,8-Dihydroneopterin 3'-triphosphate. Reaction R04639 (folE), as in step 4 of reaction sequence 5.
5) 7,8-Dihydroneopterin 3'-triphosphate <=> 6-Carboxy-5,6,7,8-tetrahydropterin. Reaction R09959. No gene is listed for this step.
6) 6-Carboxy-5,6,7,8-tetrahydropterin <=> 7-Carboxy-7-carbaguanine. 6-Carboxy-5,6,7,8-tetrahydropterin <=> 7-Carboxy-7-carbaguanine + Ammonia (R10002, EC 4.3.99.3). Catalysed by 7-carboxy-7-deazaguanine synthase: queE (EHN06_00620).
7) 7-Carboxy-7-carbaguanine <=> 7-Cyano-7-carbaguanine. 2 ATP + Ammonia + 7-Carboxy-7-carbaguanine <=> 2 AMP + 2 Diphosphate + 7-Cyano-7-carbaguanine (R09978, EC 6.3.4.20). Catalysed by 7-cyano-7-deazaguanine synthase: queC (EHN06_00615).
8) 7-Cyano-7-carbaguanine <=> 7-Aminomethyl-7-carbaguanine. 7-Aminomethyl-7-carbaguanine + 2 NADP+ <=> 7-Cyano-7-carbaguanine + 2 NADPH + 2 H+ (R07605, EC 1.7.1.13). Catalysed by 7-cyano-7-deazaguanine reductase: queF (EHN06_09095).

Reaction sequence 77 (genes listed for only part of it):
1) Sulfur-carrier protein <=> Adenylyl-[sulfur-carrier protein]. Reaction R07459. No gene is listed for this step.
2) Adenylyl-[sulfur-carrier protein] <=> Thiocarboxy-[sulfur-carrier protein]. [Enzyme]-S-sulfanylcysteine + Adenylyl-[sulfur-carrier protein] + Reduced acceptor <=> AMP + Thiocarboxy-[sulfur-carrier protein] + [Enzyme]-cysteine + Acceptor (R07461, EC 2.8.1.4). Catalysed by tRNA uracil 4-sulfurtransferase: thiI (EHN06_18710).
3) New starting compound: L-Tyrosine <=> Iminoglycine. Reaction R10246. No gene is listed for this step.
4) 1-Deoxy-D-xylulose 5-phosphate + Iminoglycine + Thiocarboxy-[sulfur-carrier protein] <=> 2-[(2R,5Z)-2-Carboxy-4-methylthiazol-5(2H)-ylidene]ethyl phosphate. 1-Deoxy-D-xylulose 5-phosphate + Iminoglycine + Thiocarboxy-[sulfur-carrier protein] <=> 2-[(2R,5Z)-2-Carboxy-4-methylthiazol-5(2H)-ylidene]ethyl phosphate + Sulfur-carrier protein + 2 H2O (R10247, EC 2.8.1.10). Catalysed by thiazole synthase: EHN06_18025.
5) 2-[(2R,5Z)-2-Carboxy-4-methylthiazol-5(2H)-ylidene]ethyl phosphate <=> 2-(2-Carboxy-4-methylthiazol-5-yl)ethyl phosphate. Reaction R09977. No gene is listed for this step.
6) New starting compound: Aminoimidazole ribotide <=> 4-Amino-2-methyl-5-(phosphooxymethyl)pyrimidine. Aminoimidazole ribotide + S-Adenosyl-L-methionine <=> 4-Amino-2-methyl-5-(phosphooxymethyl)pyrimidine + 5'-Deoxyadenosine + L-Methionine + Formate + CO (R03472, EC 4.1.99.17). Catalysed by phosphomethylpyrimidine synthase: thiC (EHN06_04285).
7) 4-Amino-2-methyl-5-(phosphooxymethyl)pyrimidine <=> 4-Amino-5-hydroxymethyl-2-methylpyrimidine diphosphate. ATP + 4-Amino-2-methyl-5-(phosphooxymethyl)pyrimidine <=> ADP + 4-Amino-5-hydroxymethyl-2-methylpyrimidine diphosphate (R04509, EC 2.7.4.7). Catalysed by hydroxymethylpyrimidine/phosphomethylpyrimidine kinase: EHN06_03780.
8) 4-Amino-5-hydroxymethyl-2-methylpyrimidine diphosphate + 2-(2-Carboxy-4-methylthiazol-5-yl)ethyl phosphate <=> Thiamin monophosphate. 4-Amino-5-hydroxymethyl-2-methylpyrimidine diphosphate + 2-(2-Carboxy-4-methylthiazol-5-yl)ethyl phosphate <=> Thiamin monophosphate + Diphosphate + CO2 (R10712, EC 2.5.1.3). Catalysed by thiamine-phosphate pyrophosphorylase: EHN06_03775.
9) Thiamin monophosphate <=> Thiamin diphosphate. ATP + Thiamin monophosphate <=> ADP + Thiamin diphosphate (R00617, EC 2.7.4.16). Catalysed by thiamine-monophosphate kinase: thiL (EHN06_04510).

Reaction sequence 78 (genes listed for only part of it):
1) D-Erythrose 4-phosphate <=> 4-Phospho-D-erythronate. D-Erythrose 4-phosphate + NAD+ + H2O <=> 4-Phospho-D-erythronate + NADH + H+ (R01825, EC 1.2.1.72). Catalysed by D-erythrose 4-phosphate dehydrogenase: gapA (EHN06_16110).
2) 4-Phospho-D-erythronate <=> 2-Oxo-3-hydroxy-4-phosphobutanoate. 4-Phospho-D-erythronate + NAD+ <=> 2-Oxo-3-hydroxy-4-phosphobutanoate + NADH + H+ (R04210, EC 1.1.1.290). Catalysed by erythronate-4-phosphate dehydrogenase: pdxB (EHN06_12080).
3) 2-Oxo-3-hydroxy-4-phosphobutanoate <=> O-Phospho-4-hydroxy-L-threonine. O-Phospho-4-hydroxy-L-threonine + 2-Oxoglutarate <=> 2-Oxo-3-hydroxy-4-phosphobutanoate + L-Glutamate (R05085, EC 2.6.1.52). Catalysed by phosphoserine aminotransferase: serC.
4) O-Phospho-4-hydroxy-L-threonine <=> 2-Amino-3-oxo-4-phosphonooxybutyrate. O-Phospho-4-hydroxy-L-threonine + NAD+ <=> 2-Amino-3-oxo-4-phosphonooxybutyrate + NADH + H+ (R05681, EC 1.1.1.262). Catalysed by 4-hydroxythreonine-4-phosphate dehydrogenase: pdxA (EHN06_18050).
5) 2-Amino-3-oxo-4-phosphonooxybutyrate <=> 3-Amino-2-oxopropyl phosphate. 2-Amino-3-oxo-4-phosphonooxybutyrate <=> 3-Amino-2-oxopropyl phosphate + CO2 (R07406, EC 1.1.1.262). Catalysed by 4-hydroxythreonine-4-phosphate dehydrogenase: pdxA.
6) 3-Amino-2-oxopropyl phosphate <=> Pyridoxine phosphate. 3-Amino-2-oxopropyl phosphate + 1-Deoxy-D-xylulose 5-phosphate <=> Pyridoxine phosphate + Orthophosphate + 2 H2O (R05838, EC 2.6.99.2). Catalysed by pyridoxine 5-phosphate synthase: EHN06_05740.
7) Pyridoxine phosphate <=> Pyridoxal phosphate. Reaction R00278. No gene is listed for this step.

Reaction sequence 79 (genes listed for only part of it):
1) L-Glutamine <=> Carbamoyl phosphate. 2 ATP + L-Glutamine + HCO3- + H2O <=> 2 ADP + Orthophosphate + L-Glutamate + Carbamoyl phosphate (R00575, EC 6.3.5.5). Catalysed by carbamoyl-phosphate synthase large subunit: EHN06_17210; carbamoyl-phosphate synthase small subunit: EHN06_17215.
2) Carbamoyl phosphate <=> N-Carbamoyl-L-aspartate. Reaction R01397. No gene is listed for this step.
3) N-Carbamoyl-L-aspartate <=> (S)-Dihydroorotate. (S)-Dihydroorotate + H2O <=> N-Carbamoyl-L-aspartate (R01993, EC 3.5.2.3). Catalysed by dihydroorotase: EHN06_07730, EHN06_19325.
4) (S)-Dihydroorotate <=> Orotate. (S)-Dihydroorotate + Quinone <=> Orotate + Hydroquinone (R01868, EC 1.3.5.2). Catalysed by dihydroorotate dehydrogenase: EHN06_08500, EHN06_16395.
5) Orotate + 5-Phospho-alpha-D-ribose 1-diphosphate <=> Orotidine 5'-phosphate. Orotidine 5'-phosphate + Diphosphate <=> Orotate + 5-Phospho-alpha-D-ribose 1-diphosphate (R01870, EC 2.4.2.10). Catalysed by orotate phosphoribosyltransferase: EHN06_03530.
6) Orotidine 5'-phosphate <=> UMP. Orotidine 5'-phosphate <=> UMP + CO2 (R00965, EC 4.1.1.23). Catalysed by orotidine-5'-phosphate decarboxylase: EHN06_08465.

Reaction sequence 80:
1) L-Valine <=> 3-Methyl-2-oxobutanoic acid. Reaction R01214 (EHN06_04200), as in step 5 of reaction sequence 7.
2) 3-Methyl-2-oxobutanoic acid <=> 2-Dehydropantoate. 5,10-Methylenetetrahydrofolate + 3-Methyl-2-oxobutanoic acid + H2O <=> Tetrahydrofolate + 2-Dehydropantoate (R01226, EC 2.1.2.11). Catalysed by 3-methyl-2-oxobutanoate hydroxymethyltransferase: panB (EHN06_03670).
3) 2-Dehydropantoate <=> (R)-Pantoate. (R)-Pantoate + NADP+ <=> 2-Dehydropantoate + NADPH + H+ (R02472, EC 1.1.1.169). Catalysed by 2-dehydropantoate 2-reductase: EHN06_02475, EHN06_06145, EHN06_08255.
4) New starting compound: L-Aspartate <=> beta-Alanine. L-Aspartate <=> beta-Alanine + CO2 (R00489, EC 4.1.1.15). Catalysed by glutamate decarboxylase: panP.
5) (R)-Pantoate + beta-Alanine <=> Pantothenate. ATP + (R)-Pantoate + beta-Alanine <=> AMP + Diphosphate + Pantothenate (R02473, EC 6.3.2.1). Catalysed by pantoate--beta-alanine ligase: EHN06_03665.

Reaction sequence 81 (genes listed for only part of it):
1) Cyclohexane-1-carboxylate <=> Cyclohexane-1-carbonyl-CoA. Cyclohexane-1-carboxylate + CoA + ATP <=> Cyclohexane-1-carbonyl-CoA + AMP + Diphosphate (R05620, EC 6.2.1.-). Catalysed by cyclohexanecarboxylate-CoA ligase: EHN06_20180.
2) Cyclohexane-1-carbonyl-CoA <=> Cyclohex-1-ene-1-carbonyl-CoA. Cyclohexane-1-carbonyl-CoA + Acceptor <=> Cyclohex-1-ene-1-carbonyl-CoA + Reduced acceptor (R05619, EC 1.3.-.-). Catalysed by cyclohexanecarboxyl-CoA dehydrogenase: aliB (EHN06_20195).
3) Cyclohex-1-ene-1-carbonyl-CoA <=> 2-Hydroxycyclohexane-1-carbonyl-CoA. Reaction R05600. No gene is listed for this step.
4) 2-Hydroxycyclohexane-1-carbonyl-CoA <=> 2-Oxocyclohexane-1-carbonyl-CoA. 2-Hydroxycyclohexane-1-carbonyl-CoA + NAD+ <=> 2-Oxocyclohexane-1-carbonyl-CoA + NADH + H+ (R05582, EC 1.1.1.-). Catalysed by 2-hydroxycyclohexanecarboxyl-CoA dehydrogenase: EHN06_20185.
5) 2-Oxocyclohexane-1-carbonyl-CoA <=> Pimeloyl-CoA. 2-Oxocyclohexane-1-carbonyl-CoA + H2O <=> Pimeloyl-CoA (R05592, EC 3.1.2.-). Catalysed by 2-ketocyclohexanecarboxyl-CoA hydrolase: EHN06_20190.

Reaction sequence 82 (genes listed for only part of it):
1) AMP <=> IMP. Reaction R00181. No gene is listed for this step.
2) IMP <=> Inosine. IMP + H2O <=> Inosine + Orthophosphate (R01126, EC 3.1.3.5, 3.1.3.-). Catalysed by 5'/3'-nucleotidase: surE (EHN06_01465), surE (EHN06_08050); GMP/IMP 5'-nucleotidase: EHN06_19180.
3) From the substrate of step 1: AMP <=> Adenosine. AMP + H2O <=> Adenosine + Orthophosphate (R00183, EC 3.1.3.5). Catalysed by 5'/3'-nucleotidase: surE.
4) Adenosine <=> Inosine. Adenosine + H2O <=> Inosine + Ammonia (R01560, EC 3.5.4.4). Catalysed by purine-nucleoside/S-methyl-5'-thioadenosine phosphorylase / adenosine deaminase: pgeF.
5) Inosine <=> Hypoxanthine. Inosine + Orthophosphate <=> Hypoxanthine + alpha-D-Ribose 1-phosphate (R01863, EC 2.4.2.1). Catalysed by purine-nucleoside/S-methyl-5'-thioadenosine phosphorylase / adenosine deaminase: pgeF; purine/pyrimidine-nucleoside phosphorylase: EHN06_14845.
6) Hypoxanthine <=> Xanthine. Reaction R01768 or R01769. No gene is listed for this step.
7) Xanthine <=> Urate. Reaction R02103 or R02107. No gene is listed for this step.

Reaction sequence 83:
1) Dimethylallyl diphosphate + Isopentenyl diphosphate <=> Geranyl diphosphate. Dimethylallyl diphosphate + Isopentenyl diphosphate <=> Diphosphate + Geranyl diphosphate (R01658, EC 2.5.1.1). Catalysed by geranylgeranyl diphosphate synthase, type II: EHN06_04980.
2) Geranyl diphosphate + Isopentenyl diphosphate <=> trans,trans-Farnesyl diphosphate. Geranyl diphosphate + Isopentenyl diphosphate <=> Diphosphate + trans,trans-Farnesyl diphosphate (R02003, EC 2.5.1.10). Catalysed by geranylgeranyl diphosphate synthase, type II: EHN06_04980.
3) trans,trans-Farnesyl diphosphate + Isopentenyl diphosphate <=> Geranylgeranyl diphosphate. trans,trans-Farnesyl diphosphate + Isopentenyl diphosphate <=> Diphosphate + Geranylgeranyl diphosphate (R02061, EC 2.5.1.29). Catalysed by geranylgeranyl diphosphate synthase, type II: EHN06_04980.

Reaction sequence 84 (genes listed for only part of it):
1) L-Glutamate <=> N-Acetyl-L-glutamate. Acetyl-CoA + L-Glutamate <=> CoA + N-Acetyl-L-glutamate (R00259, EC 2.3.1.1). Catalysed by glutamate N-acetyltransferase / amino-acid N-acetyltransferase: argJ (EHN06_04955); amino-acid N-acetyltransferase: EHN06_18245.
2) N-Acetyl-L-glutamate <=> N-Acetyl-L-glutamate 5-phosphate. Reaction R02649. No gene is listed for this step.
3) N-Acetyl-L-glutamate 5-phosphate <=> N-Acetyl-L-glutamate 5-semialdehyde. N-Acetyl-L-glutamate 5-semialdehyde + Orthophosphate + NADP+ <=> N-Acetyl-L-glutamate 5-phosphate + NADPH + H+ (R03443, EC 1.2.1.38). Catalysed by N-acetyl-gamma-glutamyl-phosphate reductase: EHN06_03795.
4) N-Acetyl-L-glutamate 5-semialdehyde <=> N-Acetylornithine. Reaction R02283. No gene is listed for this step.
5) N-Acetylornithine <=> L-Ornithine. N-Acetylornithine + L-Glutamate <=> L-Ornithine + N-Acetyl-L-glutamate (R02282, EC 2.3.1.35). Catalysed by glutamate N-acetyltransferase / amino-acid N-acetyltransferase: argJ.

Reaction sequence 85 (genes listed for only part of it):
1) Putrescine <=> gamma-L-Glutamylputrescine. Reaction R07414. No gene is listed for this step.
2) gamma-L-Glutamylputrescine <=> gamma-Glutamyl-gamma-aminobutyraldehyde. gamma-L-Glutamylputrescine + H2O + Oxygen <=> gamma-Glutamyl-gamma-aminobutyraldehyde + Ammonia + Hydrogen peroxide (R07415, EC 1.4.3.-). Catalysed by gamma-glutamylputrescine oxidase: EHN06_10025.
3) gamma-Glutamyl-gamma-aminobutyraldehyde <=> 4-(L-gamma-Glutamylamino)butanoate. gamma-Glutamyl-gamma-aminobutyraldehyde + NAD+ + H2O <=> 4-(L-gamma-Glutamylamino)butanoate + NADH + H+ (R07417, EC 1.2.1.99). Catalysed by 4-(gamma-glutamylamino)butanal dehydrogenase: EHN06_19645. Alternatively: gamma-Glutamyl-gamma-aminobutyraldehyde + NADP+ + H2O <=> 4-(L-gamma-Glutamylamino)butanoate + NADPH + H+ (R07418, EC 1.2.1.99). Catalysed by 4-(gamma-glutamylamino)butanal dehydrogenase: EHN06_19645.
4) 4-(L-gamma-Glutamylamino)butanoate <=> 4-Aminobutanoate. Reaction R07419. No gene is listed for this step.

Reaction sequence 86:
1) Phosphoenolpyruvate <=> Oxaloacetate. Reaction R00345 (EHN06_05780), as in step 3 of reaction sequence 69.
2) Oxaloacetate <=> L-Aspartate. L-Aspartate + 2-Oxoglutarate <=> Oxaloacetate + L-Glutamate (R00355, EC 2.6.1.1). Catalysed by aspartate aminotransferase: EHN06_08475, EHN06_18010.
3) L-Aspartate <=> Oxaloacetate. Reaction R00355 (EHN06_08475, EHN06_18010), as in step 2 of reaction sequence 86.
4) Oxaloacetate <=> Phosphoenolpyruvate. ATP + Oxaloacetate <=> ADP + Phosphoenolpyruvate + CO2 (R00341, EC 4.1.1.49). Catalysed by phosphoenolpyruvate carboxykinase (ATP): EHN06_19195.

Reaction sequence 87 (genes listed for only part of it):
1) Nitrate <=> Nitrite. Reaction R00798 (EHN06_16345, narH, EHN06_01195, narI), as in step 1 of reaction sequence 52.
2) Nitrite <=> Nitric oxide. Reaction R00783 or R00785. No gene is listed for this step.
3) Nitric oxide <=> Nitrous oxide. 2 Nitric oxide + 2 Ferrocytochrome c + 2 H+ <=> Nitrous oxide + 2 Ferricytochrome c + H2O (R00294, EC 1.7.2.5). Catalysed by nitric oxide reductase subunit B: EHN06_16270.
4) Nitrous oxide <=> Nitrogen. Nitrogen + 2 Ferricytochrome c + H2O <=> Nitrous oxide + 2 Ferrocytochrome c + 2 H+ (R02804, EC 1.7.2.4). Catalysed by nitrous-oxide reductase: EHN06_16300.

Reaction sequence 88 (genes listed for only part of it):
1) Pyruvate <=> (R)-2-Methylmalate. Reaction R07399. No gene is listed for this step.
2) (R)-2-Methylmalate <=> 2-Methylmaleate. (R)-2-Methylmalate <=> 2-Methylmaleate + H2O (R03896, EC 4.2.1.35). Catalysed by 3-isopropylmalate/(R)-2-methylmalate dehydratase large subunit: leuC; 3-isopropylmalate/(R)-2-methylmalate dehydratase small subunit: leuD.
3) 2-Methylmaleate <=> D-erythro-3-Methylmalate. 2-Methylmaleate + H2O <=> D-erythro-3-Methylmalate (R03898, EC 4.2.1.35). Catalysed by 3-isopropylmalate/(R)-2-methylmalate dehydratase large subunit: leuC; 3-isopropylmalate/(R)-2-methylmalate dehydratase small subunit: leuD.
4) D-erythro-3-Methylmalate <=> 2-Oxobutanoate. 2-Oxobutanoate + CO2 + NADH + H+ <=> D-erythro-3-Methylmalate + NAD+ (R00994, EC 1.1.1.85). Catalysed by 3-isopropylmalate dehydrogenase: leuB.

Reaction sequence 89 (genes listed for only part of it):
1) D-Glucose 1-phosphate <=> UDP-glucose. Reaction R00289 (galU), as in step 3 of reaction sequence 50.
2) UDP-glucose <=> Amylose. Reaction R00292. No gene is listed for this step.
3) From the substrate of step 1: D-Glucose 1-phosphate <=> ADP-glucose. ATP + D-Glucose 1-phosphate <=> Diphosphate + ADP-glucose (R00948, EC 2.7.7.27). Catalysed by glucose-1-phosphate adenylyltransferase: glgC (EHN06_07035).
4) ADP-glucose <=> Amylose. Reaction R02421. No gene is listed for this step.
5) Amylose <=> Starch (R02110, EC 2.4.1.18). Catalysed by 1,4-alpha-glucan branching enzyme: glgB (EHN06_07040).

Reaction sequence 90 (genes listed for only part of it):
1) 5-(2-Hydroxyethyl)-4-methylthiazole <=> 4-Methyl-5-(2-phosphooxyethyl)thiazole. Reaction R04448. No gene is listed for this step.
2) New starting compound: 4-Amino-5-hydroxymethyl-2-methylpyrimidine <=> 4-Amino-2-methyl-5-(phosphooxymethyl)pyrimidine. ATP + 4-Amino-5-hydroxymethyl-2-methylpyrimidine <=> ADP + 4-Amino-2-methyl-5-(phosphooxymethyl)pyrimidine (R03471, EC 2.7.1.49). Catalysed by hydroxymethylpyrimidine/phosphomethylpyrimidine kinase: EHN06_03780.
3) 4-Amino-2-methyl-5-(phosphooxymethyl)pyrimidine <=> 4-Amino-5-hydroxymethyl-2-methylpyrimidine diphosphate. Reaction R04509 (EHN06_03780), as in step 7 of reaction sequence 77.
4) 4-Amino-5-hydroxymethyl-2-methylpyrimidine diphosphate + 4-Methyl-5-(2-phosphooxyethyl)thiazole <=> Thiamin monophosphate. 4-Amino-5-hydroxymethyl-2-methylpyrimidine diphosphate + 4-Methyl-5-(2-phosphooxyethyl)thiazole <=> Diphosphate + Thiamin monophosphate (R03223, EC 2.5.1.3). Catalysed by thiamine-phosphate pyrophosphorylase: EHN06_03775.

Reaction sequence 91 (genes listed for only part of it):
1) Chorismate <=> Prephenate (R01715, EC 5.4.99.5). Catalysed by chorismate mutase / prephenate dehydratase: pheA (EHN06_08425).
2) Prephenate <=> L-Arogenate. Reaction R01731. No gene is listed for this step.
3) L-Arogenate <=> L-Tyrosine. L-Arogenate + NAD+ <=> L-Tyrosine + CO2 + NADH + H+ (R00732, EC 1.3.1.43). Catalysed by cyclohexadieny/prephenate dehydrogenase / 3-phosphoshikimate 1-carboxyvinyltransferase: EHN06_08435.

Reaction sequence 92 (genes listed for only part of it):
1) Putrescine <=> N-Acetylputrescine. Reaction R01156. No gene is listed for this step.
2) N-Acetylputrescine <=> N4-Acetylaminobutanal. N-Acetylputrescine + H2O + Oxygen <=> N4-Acetylaminobutanal + Ammonia + Hydrogen peroxide (R04025, EC 1.4.3.4). Catalysed by monoamine oxidase: EHN06_10135, EHN06_10140.

Name of this pathway: Metabolic pathways - Marinobacter sp. NP-4(2019)
KEGG pathway manp01100
